Nucleotide interconversion in Helicobacter pylori Puno135
Subsystem of AGORA2 Helicobacter pylori Puno135, a genome-scale metabolic model of Helicobacter pylori Puno135, version 2.01. It holds 53 reactions and 30 genes.
Reactions are grouped by the subsystem they have in other AGORA2 strains.

- 2,3-cyclic UMP(1-) + H2O => 3-UMP(2-) + H+ in the cytoplasm. 2,3-Cyclic UMP 3-nucleotidohydrolase (EC 3.1.4.16), encoded by WP_000733650.1 or HPPN135_RS00525.
- 2,3-Cyclic CMP + H2O => 3-cmp + H+ in the cytoplasm. 2,3-Cyclic CMP 3-nucleotidohydrolase (EC 3.1.4.16), encoded by WP_000733650.1 or HPPN135_RS00525.
- 2,3-Cyclic AMP + H2O => 3-AMP(2-) + H+ in the cytoplasm. 2,3-Cyclic AMP 3-nucleotidohydrolase (EC 3.1.4.16), encoded by HPPN135_RS00525 or WP_000733650.1.
- 2,3-Cyclic GMP + H2O => 3-GMP + H+ in the cytoplasm. 2,3-Cyclic GMP 3-nucleotidohydrolase (EC 3.1.4.16), encoded by WP_000733650.1 or HPPN135_RS00525.
- AMP + ATP <=> 2 ADP in the cytoplasm. Adenylate Kinase (EC 2.7.4.3), encoded by 1055529.4.603_17.peg.
- AMP + triphosphate(5-) <=> ADP + Diphosphate in the cytoplasm. adenylate kinase (Inorganic triphosphate) (EC 2.7.4.3), encoded by HPPN135_RS02965 or WP_000811196.1.
- AMP + GTP <=> ADP + GDP in the cytoplasm. Adentylate Kinase (GTP) (EC 2.7.4.10, 2.7.4.4), encoded by 1055529.4.603_17.peg.
- Adenosine + ATP => ADP + AMP + H+ in the cytoplasm. Adenosine Kinase (EC 2.7.1.20, 2.7.1.74), encoded by HPPN135_RS04000 or WP_000243297.1.
- H2O + adenosine 3,5-bismonophosphate(4-) => AMP + phosphate in the cytoplasm. 3, 5-Bisphosphate Nucleotidase (EC 3.1.3.7, 3.1.3.97), no gene assigned.
- ATP + CMP <=> ADP + CDP in the cytoplasm. Cytidylate Kinase (CMP) (EC 2.7.4.14, 2.7.4.25), no gene assigned.
- AMP + CTP <=> ADP + CDP in the cytoplasm. adenylate kinase (CTP), encoded by 1055529.4.603_17.peg.
- ATP + CDP <=> ADP + CTP in the cytoplasm. Nucleoside-Diphosphate Kinase (ATP:CDP) (EC 2.7.4.6), encoded by HPPN135_RS00975 or WP_000813729.1.
- CTP + H2O + H+ => Ammonium + UTP in the cytoplasm. dCTP deaminase (EC 3.5.4.13), encoded by WP_000523111.1 or HPPN135_RS05380.
- ATP + Ammonium + UTP => ADP + CTP + 2 H+ + phosphate in the cytoplasm. CTP Synthase (NH3) (EC 6.3.4.2), encoded by HPPN135_RS01730.
- ATP + UDP <=> ADP + UTP in the cytoplasm. Nucleoside-Diphosphate Kinase (ATP:UDP) (EC 2.7.4.6), encoded by 1055529.4.196_16.peg.
- AMP + UTP <=> ADP + UDP in the cytoplasm. Uridine triphosphate:AMP phosphotransferase (EC 2.7.4.10), encoded by 1055529.4.603_17.peg.
- CDP + Reduced thioredoxin => dCDP + H2O + Oxidized thioredoxin in the cytoplasm. Ribonucleoside-Diphosphate Reductase (CDP) (EC 1.17.4.1), encoded by HPPN135_RS05420 or HPPN135_RS03250.
- AMP + dCTP <=> ADP + dCDP in the cytoplasm. adenylate kinase (dCTP), encoded by 1055529.4.603_17.peg.
- ATP + dCDP <=> ADP + dCTP in the cytoplasm. Nucleoside-Diphosphate Kinase (ATP:dCDP) (EC 2.7.4.6), encoded by HPPN135_RS00975 or WP_000813729.1.
- dCTP + H2O + H+ => dUTP + Ammonium in the cytoplasm. dCTP deaminase (EC 3.5.4.13), encoded by WP_000523111.1 or HPPN135_RS05380.
- AMP + dUTP <=> ADP + dUDP in the cytoplasm. adenylate kinase (dUTP), encoded by 1055529.4.603_17.peg.
- ATP + dUDP <=> ADP + dUTP in the cytoplasm. Nucleoside-Diphosphate Kinase (ATP:dUDP) (EC 2.7.4.6), encoded by HPPN135_RS00975 or WP_000813729.1.
- ATP + dUMP <=> ADP + dUDP in the cytoplasm. ATP:dUMP Phosphotransferase (EC 3.2.1.18), encoded by HPPN135_RS01590 or WP_000551229.1 or WP_000289687.1.
- 2-deoxyadenosine + H2O + H+ => Deoxyinosine + Ammonium in the cytoplasm. Deoxyadenosine Deaminase (EC 3.5.4.4), encoded by WP_000087150.1.
- ATP + dGMP <=> ADP + dGDP in the cytoplasm. Deoxyguanylate Kinase (dGMP:ATP) (EC 2.7.4.12, 2.7.4.13, 2.7.4.8), encoded by HPPN135_RS01590 or WP_000551229.1 or WP_000551229.1 or HPPN135_RS01590.
- AMP + dGTP <=> ADP + dGDP in the cytoplasm. adenylate kinase (dGTP), encoded by 1055529.4.603_17.peg.
- ATP + dGDP <=> ADP + dGTP in the cytoplasm. Nucleoside-Diphosphate Kinase (ATP:dGDP) (EC 2.7.4.6), encoded by HPPN135_RS00975 or WP_000813729.1.
- Deoxyuridine + phosphate <=> 2-Deoxy-D-ribose 1-phosphate + uracil in the cytoplasm. Deoxyuridine Phosphorylase (EC 2.4.2.1, 2.4.2.2, 2.4.2.3, 2.4.2.4), encoded by HPPN135_RS05885 or WP_000725413.1 or WP_000922948.1 or WP_000187690.1.
- ATP + GDP <=> ADP + GTP in the cytoplasm. Nucleoside-Diphosphate Kinase (ATP:GDP) (EC 2.7.4.6), encoded by HPPN135_RS00975 or WP_000813729.1.
- ATP + dIDP <=> ADP + dITP(4-) in the cytoplasm. Nucleoside-Diphosphate Kinase (ATP:DIDP) (EC 2.7.4.6), encoded by WP_000813729.1.
- ATP + IDP(3-) <=> ADP + ITP(3-) in the cytoplasm. Nucleoside-Diphosphate Kinase (ATP:IDP) (EC 2.7.4.6), encoded by HPPN135_RS00975 or WP_000813729.1.
- ATP + Nucleoside phosphate <=> ADP + Nucleoside diphosphate in the cytoplasm. ATP:nucleoside-phosphate phosphotransferase, encoded by WP_000551229.1 or HPPN135_RS01590.
- H2O + Guanosine 3,5-bis(diphosphate) => GDP + Diphosphate in the cytoplasm. guanosine-3,5-bis(diphosphate) 3-diphosphatase (EC 3.1.7.2), encoded by HPPN135_RS03720.
- Adenosine + phosphate <=> Adenine + alpha-D-Ribose 1-phosphate in the cytoplasm. Purine-Nucleoside Phosphorylase (Adenosine) (EC 2.4.2.1), encoded by HPPN135_RS05885 or WP_000922948.1 or WP_000725413.1 or WP_000187690.1.
- phosphate + xanthosine <=> alpha-D-Ribose 1-phosphate + Xanthine in the cytoplasm. Purine-Nucleoside Phosphorylase (Xanthosine) (EC 2.4.2.-, 2.4.2.1), encoded by HPPN135_RS05885 or WP_000725413.1 or WP_000922948.1 or WP_000187690.1.
- ADP + Reduced thioredoxin => dADP + H2O + Oxidized thioredoxin in the cytoplasm. Ribonucleoside-Diphosphate Reductase (ADP) (EC 1.17.4.1), encoded by HPPN135_RS05420 or HPPN135_RS03250.
- AMP + dATP <=> ADP + dADP in the cytoplasm. adenylate kinase (dATP), encoded by 1055529.4.603_17.peg.
- dATP + GMP <=> dADP + GDP in the cytoplasm. guanylate kinase (GMPdATP) (EC 2.7.4.8), encoded by WP_000551229.1 or HPPN135_RS01590.
- ATP + dADP <=> ADP + dATP in the cytoplasm. Nucleoside-Diphosphate Kinase (ATP:dADP) (EC 2.7.4.6), encoded by HPPN135_RS00975 or WP_000813729.1.
- ATP + dAMP(2-) <=> ADP + dADP in the cytoplasm. ATP:AMP Phosphotransferase Ec:2.7.4.11, encoded by WP_000811196.1 or HPPN135_RS02965.
- GDP + Reduced thioredoxin => dGDP + H2O + Oxidized thioredoxin in the cytoplasm. Ribonucleoside-Diphosphate Reductase (GDP) (EC 1.17.4.1), encoded by HPPN135_RS05420 or HPPN135_RS03250.
- Reduced thioredoxin + UDP => dUDP + H2O + Oxidized thioredoxin in the cytoplasm. Ribonucleoside-Diphosphate Reductase (UDP) (EC 1.17.4.1), encoded by HPPN135_RS05420 or HPPN135_RS03250.
- ATP + H+ + sulfate => 5-adenylyl sulfate(2-) + Diphosphate in the cytoplasm. Sulfate Adenylyltransferase (EC 2.7.7.4), encoded by 1055529.4.796_11.peg.
- dUMP + 5,10-Methylenetetrahydrofolate => 7,8-Dihydrofolate + dTMP in the cytoplasm. Thymidylate Synthase (EC 2.1.1.45), no gene assigned.
- ATP + dTMP => ADP + dTDP in the cytoplasm. DTMP Kinase (EC 2.7.4.12, 2.7.4.13, 2.7.4.9), encoded by HPPN135_RS07290 or WP_000289687.1.
- AMP + dTTP <=> ADP + dTDP in the cytoplasm. adenylate kinase (dTTP), encoded by 1055529.4.603_17.peg.
- ATP + dTDP <=> ADP + dTTP in the cytoplasm. Nucleoside-Diphosphate Kinase (ATP:dTDP) (EC 2.7.4.6), encoded by HPPN135_RS00975 or WP_000813729.1.
- ATP + UMP <=> ADP + UDP in the cytoplasm. UMP Kinase (EC 2.7.4.14, 2.7.4.22, 2.7.4.4), encoded by HPPN135_RS02965 or WP_000811196.1 or HPPN135_RS01590 or WP_000551229.1.
- L-aspartate + GTP + IMP => N6-(1,2-Dicarboxyethyl)-AMP + GDP + 2 H+ + phosphate in the cytoplasm. Adenylosuccinate Synthase (EC 6.3.4.4), encoded by 1055529.4.257.peg.
- ATP + GMP <=> ADP + GDP in the cytoplasm. Guanylate Kinase (GMP:ATP) (EC 2.7.4.8), encoded by WP_000551229.1 or HPPN135_RS01590 or HPPN135_RS01590 or WP_000551229.1.
- GMP + 2 H+ + NADPH => IMP + NADP+ + Ammonium in the cytoplasm. GMP Reductase (EC 1.7.1.7), encoded by 1055529.4.841.peg.
- H2O + IMP + NAD+ => H+ + NADH + Xanthosine 5-phosphate in the cytoplasm. IMP Dehydrogenase (EC 1.1.1.205), encoded by 1055529.4.1050_19.peg.
- ATP + L-glutamine + H2O + Xanthosine 5-phosphate => AMP + L-glutamate + GMP + 2 H+ + Diphosphate in the cytoplasm. GMP Synthase (EC 6.3.5.2), encoded by 1055529.4.812_17.peg.